Cardiolipin Biosynthesis CL(a-13:0/i-19:0/i-14:0/i-14:0)[rac] (SMP0467938)

Organism: Homo sapiens
Category: Metabolite Pathway / Metabolic

Summary
Cardiolipin (CL) is an important component of the inner mitochondrial membrane where it constitutes about 20% of the total lipid composition. It is essential for the optimal function of numerous enzymes that are involved in mitochondrial energy metabolism (Wikipedia). Cardiolipin biosynthesis occurs mainly in the mitochondria, but there also exists an alternative synthesis route for CDP-diacylglycerol that takes place in the endoplasmic reticulum. This second route may supplement this pathway. All membrane-localized enzymes are coloured dark green in the image. First, dihydroxyacetone phosphate (or glycerone phosphate) from glycolysis is used by the cytosolic enzyme glycerol-3-phosphate dehydrogenase [NAD(+)] to synthesize sn-glycerol 3-phosphate. Second, the mitochondrial outer membrane enzyme glycerol-3-phosphate acyltransferase esterifies an acyl-group to the sn-1 position of sn-glycerol 3-phosphate to form 1-acyl-sn-glycerol 3-phosphate (lysophosphatidic acid or LPA). Third, the enzyme 1-acyl-sn-glycerol-3-phosphate acyltransferase converts LPA into phosphatidic acid (PA or 1,2-diacyl-sn-glycerol 3-phosphate) by esterifying an acyl-group to the sn-2 position of the glycerol backbone. PA is then transferred to the inner mitochondrial membrane to continue cardiolipin synthesis. Fourth, magnesium-dependent phosphatidate cytidylyltransferase catalyzes the conversion of PA into CDP-diacylglycerol. Fifth, CDP-diacylglycerol--glycerol-3-phosphate 3-phosphatidyltransferase synthesizes phosphatidylglycerophosphate (PGP). Sixth, phosphatidylglycerophosphatase and protein-tyrosine phosphatase dephosphorylates PGP to form phosphatidylglycerol (PG). Last, cardiolipin synthase catalyzes the synthesis of cardiolipin by transferring a phosphatidyl group from a second CDP-diacylglycerol to PG. It requires a divalent metal cation cofactor.

References
PMID 16678169, PMID 21173190, PMID 22409430, PMID 18238778, PMID 24549054, PMID 7772607, PMID 14702039, PMID 17974005